One subsystem of Model Exported from COBRA Toolbox (davissineath/oncovirus-hpv), a genome-scale metabolic model of an organism or community that the file does not name: 12 reactions and 2 genes.
The model file names no subsystems; reactions are grouped by the subsystem or pathway that their identifiers have in BiGG, VMH, KEGG or MetaCyc, so a group may be only a fragment of its pathway.

1. biotinidase (biotin), nuclear, EC 3.5.1.12
   biocytin + H2O => biotinate + L-lysinium(1+)  (nucleus)
   Genes: HGNC:1122

2. biotinidase (biotin), extracellular, EC 3.5.1.12
   biocytin + H2O => biotinate + L-lysinium(1+)  (extracellular space)
   Genes: HGNC:1122

3. Apocarboxylase formation
   Apocarboxlase (no lys residue) + L-lysinium(1+) => Apocarboxylase (Lys residue) + H2O + H+  (cytoplasm)

4. holocarboxylase synthestase (biotin protein ligase)
   Apocarboxylase (Lys residue) + biotinyl-5'-AMP => AMP(2-) + Holocarboxylase (biotin covalent bound to Lys residue of apoC) + H+  (cytoplasm)
   Genes: HGNC:4976

5. proteolysis of apoC-Lys-btn
   Holocarboxylase (biotin covalent bound to Lys residue of apoC) + H2O => Apocarboxlase (no lys residue) + biocytin  (cytoplasm)

6. biotinidase (biotin), EC 3.5.1.12
   biocytin + H2O => biotinate + L-lysinium(1+)  (cytoplasm)
   Genes: HGNC:1122

7. biotin-[acetyl-CoA-carboxylase] ligase, EC 6.2.1.11, 6.3.4.10, 6.3.4.11
   ATP(4-) + biotinate + H+ => biotinyl-5'-AMP + diphosphate(3-)  (cytoplasm)
   Genes: HGNC:4976

8. Apocarboxylase formation, mitochondrial
   Apocarboxlase (no lys residue) + L-lysinium(1+) => Apocarboxylase (Lys residue) + H2O + H+  (mitochondrion)

9. holocarboxylase synthestase (biotin protein ligase), mitochondrial
   Apocarboxylase (Lys residue) + biotinyl-5'-AMP => AMP(2-) + Holocarboxylase (biotin covalent bound to Lys residue of apoC) + H+  (mitochondrion)
   Genes: HGNC:4976

10. proteolysis of apoC-Lys-btn, mitochondrial
   Holocarboxylase (biotin covalent bound to Lys residue of apoC) + H2O => Apocarboxlase (no lys residue) + biocytin  (mitochondrion)

11. biotinidase (biotin), mitochondrial, EC 3.5.1.12
   biocytin + H2O => biotinate + L-lysinium(1+)  (mitochondrion)
   Genes: HGNC:1122

12. biotin-[acetyl-CoA-carboxylase] ligase, mitochondrial, EC 6.2.1.11, 6.3.4.10, 6.3.4.11
   ATP(4-) + biotinate + H+ => biotinyl-5'-AMP + diphosphate(3-)  (mitochondrion)
   Genes: HGNC:4976

Genes: HGNC:4976, HGNC:1122

Subsystem: Biotin metabolism